EMBL GEMs Cohnella laeviribosi DSM 21336: Exchange and demand reactions
Organism: Cohnella laeviribosi DSM 21336
166 reactions.

Boundary reactions, extracellular space, both ways: D-Glucose; H2O; 2',3'-Cyclic AMP; 2',3'-Cyclic CMP; 2',3'-Cyclic GMP; 2',3'-Cyclic UMP; 2-Dehydro-D-gluconate; H+; 2-Phosphoglycolate; L-Leucine; 3-Methylbutanoic acid; 3-Oxoadipate; 4-Hydroxy-L-threonine; Chloride; Dextrin; L-Arabinose; L Arabinitol; 4-Aminobutanoate; Acetaldehyde; Acetate; Phosphate; Adenosine; Ammonium; Adenine; D-Alanyl-D-alanine; L-Cysteine; D-Alanine; L-Threonine; Cys-Gly; Maltose; Amylose (n=300 repeat units, alpha-1,4-glc); D Arabinose; Fe3+; L-Lysine; Potassium; L-Proline; Cellobiose; Methanol; R R 2 3 Butanediol; Butanesulfonate; Butanesulfonate; Butyrate (n-C4:0); Calcium; 1,5-Diaminopentane; Catechol; Citrate; Magnesium; Mn2+; Co2+; Zinc; Succinate; Formate; Oxalate; CO2; Cu2+; Cu+; O2; L-Glutamate; Cytidine; Diacetyl; Dihydroxyacetone; Dimethyl sulfide; Dimethyl sulfoxide; D-Galacturonate; Ethanolamine; Ethanesulfonate; Ethanesulfonate; Ethanol; H2; Fe2+; D-Fructose; L-Fucose; Fumarate; D-Galactose; D-Galactonate; Galactitol; D-Glucosamine; Reduced glutathione; D Gluconate; D-Glucuronate; Beta-1,3/1,4-glucan (Barley, n=6, Glc beta1->3,4 Glc); Beta-1,3/1,4-glucan (Barley, n=4, Glc beta1->3,4 Glc); Glycerol 3-phosphate; Glycine betaine; Glycogen (n=1500 repeat units) (glc alpha 1,4/6 glc); Glycerol; Guanosine; Oxidized glutathione; Hydrogen peroxide; Guanine; Hydrogen sulfide; Hexanesulfonate; 4-Hydroxyphenylacetate; Hypoxanthine; Taurine; L-Isoleucine; Isethionic acid; Isethionate; Alpha L Arabinan; Lactose; Laminaribiose; Laminarin (n=30 repeat units, beta -1,3 glc); Maltoheptaose; D-Mannose; Two linked disacharide pentapeptide murein units (uncrosslinked, middle of chain); Two disacharide linked murein units, pentapeptide crosslinked tetrapeptide (A2pm->D-ala) (middle of chain); Two disacharide linked murein units, pentapeptide corsslinked tripeptide (A2pm->A2pm) (middle of chain); Three linked disacharide pentapeptide murein units (uncrosslinked, middle of chain); Three disacharide linked murein units (pentapeptide crosslinked tetrapeptide (A2pm->D-ala) tetrapeptide corsslinked tetrapeptide (A2pm->D-ala)) (middle of chain); Two disacharide linked murein units, tetrapeptide corsslinked tetrapeptide (A2pm->D-ala) (middle of chain); Three disacharide linked murein units (tetrapeptide crosslinked tetrapeptide (A2pm->D-ala) & tetrapeptide corsslinked tetrapeptide (A2pm->D-ala)) (middle of chain); Two linked disacharide pentapeptide and tetrapeptide murein units (uncrosslinked, middle of chain); Two linked disacharide tetrapeptide murein units (uncrosslinked, middle of chain); Two linked disacharide tetrapeptide and tripeptide murein units (uncrosslinked, middle of chain); Two linked disacharide pentapeptide and tripeptide murein units (uncrosslinked, middle of chain); Melibiose; L-Methionine; L Methionine S oxide; D-Mannitol; Molybdate; Undecaprenyl-diphospho-N-acetylmuramoyl-(N-acetylglucosamine)-L-ala-D-glu-meso-2,6-diaminopimeloyl-D-ala-D-ala; Undecaprenyl diphosphate; Methanesulfonate; NMN; Nitrite; Nitrate; Uridine; Undecaprenyl diphosphate galactose-rhamnose-mannose-abequose-acetyl; Phenylacetic acid; Propionate (n-C3:0); O-Phospho-L-serine; Putrescine; Pyruvate; Sulfate; Urate; L-Valine; Raffinose; Ribitol; Spermidine; D-Ribose; L-Rhamnose; D-Sorbitol; Sulfite; Sulfur; Sulfoacetate; Sulfoacetate; Toluene; Trehalose; Thiosulfate; Undecaprenyl phosphate.

Boundary reactions, extracellular space, both ways: Uracil; Xanthine; Xylan (12 backbone units, 3 glcur side chain); Xylan (4 backbone units, 1 glcur side chain); Xylan (8 backbone units, 2 glcur side chain); Xylotriose; D-Xylose; Xylobiose; L-Xylulose.

Boundary reactions, cytosol, leaves the system: P-Cresol; 4-Hydroxy-benzyl alcohol; 5'-deoxyribose; Heme O; Lipoate (protein bound); Molybdate; Siroheme.